A KEGG organism pathway
Organism: Pantherophis guttatus (corn snake) (Eukaryotes > Animals > Reptiles > Squamata) (part 1 of 13)
Genes are placed on KEGG's reference pathway by orthology. The organism may not use every step.

Reaction sequence 1:
1. Acetyl-[acyl-carrier protein] + Malonyl-[acyl-carrier protein] <=> Acetoacetyl-[acp]. Acetyl-[acyl-carrier protein] + Malonyl-[acyl-carrier protein] <=> Acetoacetyl-[acp] + CO2 + Acyl-carrier protein (R04355, EC 2.3.1.179, 2.3.1.85). Catalysed by fatty acid synthase, animal type: FASN (117663060); 3-oxoacyl-[acyl-carrier-protein] synthase II: OXSM (117656040).
2. Acetoacetyl-[acp] <=> (3R)-3-Hydroxybutanoyl-[acyl-carrier protein]. (3R)-3-Hydroxybutanoyl-[acyl-carrier protein] + NADP+ <=> Acetoacetyl-[acp] + NADPH + H+ (R04533, EC 2.3.1.85, 1.1.1.-). Catalysed by fatty acid synthase, animal type: FASN; carbonyl reductase 4 / 3-oxoacyl-[acyl-carrier protein] reductase beta subunit: CBR4 (117680131).
3. (3R)-3-Hydroxybutanoyl-[acyl-carrier protein] <=> But-2-enoyl-[acyl-carrier protein]. (3R)-3-Hydroxybutanoyl-[acyl-carrier protein] <=> But-2-enoyl-[acyl-carrier protein] + H2O (R04428, EC 2.3.1.85, 4.2.1.-). Catalysed by fatty acid synthase, animal type: FASN; 3-hydroxyacyl-thioester dehydratase, animal type: HTD2 (117660654).
4. But-2-enoyl-[acyl-carrier protein] <=> Butyryl-[acp]. Butyryl-[acp] + NADP+ <=> But-2-enoyl-[acyl-carrier protein] + NADPH + H+ (R04430, EC 2.3.1.85, 1.3.1.-). Catalysed by fatty acid synthase, animal type: FASN; mitochondrial enoyl-[acyl-carrier protein] reductase / trans-2-enoyl-CoA reductase: MECR (117663467).
5. Butyryl-[acp] + Malonyl-[acyl-carrier protein] <=> 3-Oxohexanoyl-[acp]. Butyryl-[acp] + Malonyl-[acyl-carrier protein] <=> 3-Oxohexanoyl-[acp] + CO2 + Acyl-carrier protein (R04952, EC 2.3.1.179, 2.3.1.85). Catalysed by fatty acid synthase, animal type: FASN; 3-oxoacyl-[acyl-carrier-protein] synthase II: OXSM.
6. 3-Oxohexanoyl-[acp] <=> (3R)-3-Hydroxyhexanoyl-[acyl-carrier protein]. (3R)-3-Hydroxyhexanoyl-[acyl-carrier protein] + NADP+ <=> 3-Oxohexanoyl-[acp] + NADPH + H+ (R04953, EC 2.3.1.85, 1.1.1.-). Catalysed by fatty acid synthase, animal type: FASN; carbonyl reductase 4 / 3-oxoacyl-[acyl-carrier protein] reductase beta subunit: CBR4.
7. (3R)-3-Hydroxyhexanoyl-[acyl-carrier protein] <=> trans-Hex-2-enoyl-[acp]. (3R)-3-Hydroxyhexanoyl-[acyl-carrier protein] <=> trans-Hex-2-enoyl-[acp] + H2O (R04954, EC 2.3.1.85, 4.2.1.-). Catalysed by fatty acid synthase, animal type: FASN; 3-hydroxyacyl-thioester dehydratase, animal type: HTD2.
8. trans-Hex-2-enoyl-[acp] <=> Hexanoyl-[acp]. Hexanoyl-[acp] + NADP+ <=> trans-Hex-2-enoyl-[acp] + NADPH + H+ (R04956, EC 2.3.1.85, 1.3.1.-). Catalysed by fatty acid synthase, animal type: FASN; mitochondrial enoyl-[acyl-carrier protein] reductase / trans-2-enoyl-CoA reductase: MECR.
9. Hexanoyl-[acp] + Malonyl-[acyl-carrier protein] <=> 3-Oxooctanoyl-[acp]. Hexanoyl-[acp] + Malonyl-[acyl-carrier protein] <=> 3-Oxooctanoyl-[acp] + CO2 + Acyl-carrier protein (R04957, EC 2.3.1.179, 2.3.1.85). Catalysed by fatty acid synthase, animal type: FASN; 3-oxoacyl-[acyl-carrier-protein] synthase II: OXSM.
10. 3-Oxooctanoyl-[acp] <=> (3R)-3-Hydroxyoctanoyl-[acyl-carrier protein]. (3R)-3-Hydroxyoctanoyl-[acyl-carrier protein] + NADP+ <=> 3-Oxooctanoyl-[acp] + NADPH + H+ (R04536, EC 2.3.1.85, 1.1.1.-). Catalysed by fatty acid synthase, animal type: FASN; carbonyl reductase 4 / 3-oxoacyl-[acyl-carrier protein] reductase beta subunit: CBR4.
11. (3R)-3-Hydroxyoctanoyl-[acyl-carrier protein] <=> trans-Oct-2-enoyl-[acp]. (3R)-3-Hydroxyoctanoyl-[acyl-carrier protein] <=> trans-Oct-2-enoyl-[acp] + H2O (R04537, EC 2.3.1.85, 4.2.1.-). Catalysed by fatty acid synthase, animal type: FASN; 3-hydroxyacyl-thioester dehydratase, animal type: HTD2.
12. trans-Oct-2-enoyl-[acp] <=> Octanoyl-[acp]. Octanoyl-[acp] + NADP+ <=> trans-Oct-2-enoyl-[acp] + NADPH + H+ (R04959, EC 2.3.1.85, 1.3.1.-). Catalysed by fatty acid synthase, animal type: FASN; mitochondrial enoyl-[acyl-carrier protein] reductase / trans-2-enoyl-CoA reductase: MECR.
13. Octanoyl-[acp] + Malonyl-[acyl-carrier protein] <=> 3-Oxodecanoyl-[acp]. Octanoyl-[acp] + Malonyl-[acyl-carrier protein] <=> 3-Oxodecanoyl-[acp] + CO2 + Acyl-carrier protein (R04960, EC 2.3.1.179, 2.3.1.85). Catalysed by fatty acid synthase, animal type: FASN; 3-oxoacyl-[acyl-carrier-protein] synthase II: OXSM.
14. 3-Oxodecanoyl-[acp] <=> (3R)-3-Hydroxydecanoyl-[acyl-carrier protein]. (3R)-3-Hydroxydecanoyl-[acyl-carrier protein] + NADP+ <=> 3-Oxodecanoyl-[acp] + NADPH (R04534, EC 2.3.1.85, 1.1.1.-). Catalysed by fatty acid synthase, animal type: FASN; carbonyl reductase 4 / 3-oxoacyl-[acyl-carrier protein] reductase beta subunit: CBR4.
15. (3R)-3-Hydroxydecanoyl-[acyl-carrier protein] <=> trans-Dec-2-enoyl-[acp]. (3R)-3-Hydroxydecanoyl-[acyl-carrier protein] <=> trans-Dec-2-enoyl-[acp] + H2O (R04535, EC 2.3.1.85, 4.2.1.-). Catalysed by fatty acid synthase, animal type: FASN; 3-hydroxyacyl-thioester dehydratase, animal type: HTD2.
16. trans-Dec-2-enoyl-[acp] <=> Decanoyl-[acp]. Decanoyl-[acp] + NADP+ <=> trans-Dec-2-enoyl-[acp] + NADPH + H+ (R04962, EC 2.3.1.85, 1.3.1.-). Catalysed by fatty acid synthase, animal type: FASN; mitochondrial enoyl-[acyl-carrier protein] reductase / trans-2-enoyl-CoA reductase: MECR.
17. Decanoyl-[acp] + Malonyl-[acyl-carrier protein] <=> 3-Oxododecanoyl-[acp]. Decanoyl-[acp] + Malonyl-[acyl-carrier protein] <=> 3-Oxododecanoyl-[acp] + CO2 + Acyl-carrier protein (R04963, EC 2.3.1.179, 2.3.1.85). Catalysed by fatty acid synthase, animal type: FASN; 3-oxoacyl-[acyl-carrier-protein] synthase II: OXSM.
18. 3-Oxododecanoyl-[acp] <=> (3R)-3-Hydroxydodecanoyl-[acyl-carrier protein]. (3R)-3-Hydroxydodecanoyl-[acyl-carrier protein] + NADP+ <=> 3-Oxododecanoyl-[acp] + NADPH + H+ (R04964, EC 2.3.1.85, 1.1.1.-). Catalysed by fatty acid synthase, animal type: FASN; carbonyl reductase 4 / 3-oxoacyl-[acyl-carrier protein] reductase beta subunit: CBR4.
19. (3R)-3-Hydroxydodecanoyl-[acyl-carrier protein] <=> trans-Dodec-2-enoyl-[acp]. (3R)-3-Hydroxydodecanoyl-[acyl-carrier protein] <=> trans-Dodec-2-enoyl-[acp] + H2O (R04965, EC 2.3.1.85, 4.2.1.-). Catalysed by fatty acid synthase, animal type: FASN; 3-hydroxyacyl-thioester dehydratase, animal type: HTD2.
20. trans-Dodec-2-enoyl-[acp] <=> Dodecanoyl-[acyl-carrier protein]. Dodecanoyl-[acyl-carrier protein] + NADP+ <=> trans-Dodec-2-enoyl-[acp] + NADPH + H+ (R04725, EC 2.3.1.85, 1.3.1.-). Catalysed by fatty acid synthase, animal type: FASN; mitochondrial enoyl-[acyl-carrier protein] reductase / trans-2-enoyl-CoA reductase: MECR.
21. Dodecanoyl-[acyl-carrier protein] + Malonyl-[acyl-carrier protein] <=> 3-Oxotetradecanoyl-[acp]. Dodecanoyl-[acyl-carrier protein] + Malonyl-[acyl-carrier protein] <=> 3-Oxotetradecanoyl-[acp] + CO2 + Acyl-carrier protein (R04726, EC 2.3.1.179, 2.3.1.85). Catalysed by fatty acid synthase, animal type: FASN; 3-oxoacyl-[acyl-carrier-protein] synthase II: OXSM.
22. 3-Oxotetradecanoyl-[acp] <=> (3R)-3-Hydroxytetradecanoyl-[acyl-carrier protein]. (3R)-3-Hydroxytetradecanoyl-[acyl-carrier protein] + NADP+ <=> 3-Oxotetradecanoyl-[acp] + NADPH + H+ (R04566, EC 2.3.1.85, 1.1.1.-). Catalysed by fatty acid synthase, animal type: FASN; carbonyl reductase 4 / 3-oxoacyl-[acyl-carrier protein] reductase beta subunit: CBR4.
23. (3R)-3-Hydroxytetradecanoyl-[acyl-carrier protein] <=> trans-Tetradec-2-enoyl-[acp]. (3R)-3-Hydroxytetradecanoyl-[acyl-carrier protein] <=> trans-Tetradec-2-enoyl-[acp] + H2O (R04568, EC 2.3.1.85, 4.2.1.-). Catalysed by fatty acid synthase, animal type: FASN; 3-hydroxyacyl-thioester dehydratase, animal type: HTD2.
24. trans-Tetradec-2-enoyl-[acp] <=> Tetradecanoyl-[acp]. Tetradecanoyl-[acp] + NADP+ <=> trans-Tetradec-2-enoyl-[acp] + NADPH + H+ (R04967, EC 2.3.1.85, 1.3.1.-). Catalysed by fatty acid synthase, animal type: FASN; mitochondrial enoyl-[acyl-carrier protein] reductase / trans-2-enoyl-CoA reductase: MECR.
25. Tetradecanoyl-[acp] + Malonyl-[acyl-carrier protein] <=> 3-Oxohexadecanoyl-[acp]. Tetradecanoyl-[acp] + Malonyl-[acyl-carrier protein] <=> 3-Oxohexadecanoyl-[acp] + CO2 + Acyl-carrier protein (R04968, EC 2.3.1.179, 2.3.1.85). Catalysed by fatty acid synthase, animal type: FASN; 3-oxoacyl-[acyl-carrier-protein] synthase II: OXSM.
26. 3-Oxohexadecanoyl-[acp] <=> (3R)-3-Hydroxypalmitoyl-[acyl-carrier protein]. (3R)-3-Hydroxypalmitoyl-[acyl-carrier protein] + NADP+ <=> 3-Oxohexadecanoyl-[acp] + NADPH + H+ (R04543, EC 2.3.1.85, 1.1.1.-). Catalysed by fatty acid synthase, animal type: FASN; carbonyl reductase 4 / 3-oxoacyl-[acyl-carrier protein] reductase beta subunit: CBR4.
27. (3R)-3-Hydroxypalmitoyl-[acyl-carrier protein] <=> trans-Hexadec-2-enoyl-[acp]. (3R)-3-Hydroxypalmitoyl-[acyl-carrier protein] <=> trans-Hexadec-2-enoyl-[acp] + H2O (R04544, EC 2.3.1.85, 4.2.1.-). Catalysed by fatty acid synthase, animal type: FASN; 3-hydroxyacyl-thioester dehydratase, animal type: HTD2.
28. trans-Hexadec-2-enoyl-[acp] <=> Hexadecanoyl-[acp]. Hexadecanoyl-[acp] + NADP+ <=> trans-Hexadec-2-enoyl-[acp] + NADPH + H+ (R04970, EC 2.3.1.85, 1.3.1.-). Catalysed by fatty acid synthase, animal type: FASN; mitochondrial enoyl-[acyl-carrier protein] reductase / trans-2-enoyl-CoA reductase: MECR.

Reaction sequence 2:
1. Palmitoyl-CoA <=> trans-Hexadec-2-enoyl-CoA. Palmitoyl-CoA + FAD <=> trans-Hexadec-2-enoyl-CoA + FADH2 (R01279, EC 1.3.3.6, 1.3.8.7, 1.3.8.8, 1.3.8.9). Catalysed by acyl-CoA oxidase: ACOX1 (117660487), ACOX3 (117676493); acyl-CoA dehydrogenase: ACADM (117677105); long-chain-acyl-CoA dehydrogenase: ACADL (117674289); very long chain acyl-CoA dehydrogenase: ACADVL (117659250), 117669843.
2. trans-Hexadec-2-enoyl-CoA <=> (S)-3-Hydroxyhexadecanoyl-CoA. (S)-3-Hydroxyhexadecanoyl-CoA <=> trans-Hexadec-2-enoyl-CoA + H2O (R04738, EC 4.2.1.17). Catalysed by enoyl-CoA hydratase: ECHS1 (117657770); enoyl-CoA hydratase / 3-hydroxyacyl-CoA dehydrogenase / 3,2-trans-enoyl-CoA isomerase: EHHADH (117678501); enoyl-CoA hydratase / long-chain 3-hydroxyacyl-CoA dehydrogenase: HADHA (117667656).
3. (S)-3-Hydroxyhexadecanoyl-CoA <=> 3-Oxopalmitoyl-CoA. (S)-3-Hydroxyhexadecanoyl-CoA + NAD+ <=> 3-Oxopalmitoyl-CoA + NADH + H+ (R04737, EC 1.1.1.211, 1.1.1.35). Catalysed by 3-hydroxyacyl-CoA dehydrogenase: HADH (117679922); enoyl-CoA hydratase / 3-hydroxyacyl-CoA dehydrogenase / 3,2-trans-enoyl-CoA isomerase: EHHADH; enoyl-CoA hydratase / long-chain 3-hydroxyacyl-CoA dehydrogenase: HADHA.
4. 3-Oxopalmitoyl-CoA <=> Tetradecanoyl-CoA + Acetyl-CoA. Tetradecanoyl-CoA + Acetyl-CoA <=> CoA + 3-Oxopalmitoyl-CoA (R03991, EC 2.3.1.16). Catalysed by acetyl-CoA acyltransferase 2: ACAA2 (117654831); acetyl-CoA acyltransferase: HADHB (117667657); acetyl-CoA acyltransferase 1: ACAA1 (117654822).
5. Tetradecanoyl-CoA <=> trans-Tetradec-2-enoyl-CoA. Tetradecanoyl-CoA + FAD <=> trans-Tetradec-2-enoyl-CoA + FADH2 (R03990, EC 1.3.3.6, 1.3.8.7, 1.3.8.8, 1.3.8.9). Catalysed by acyl-CoA oxidase: ACOX1, ACOX3; acyl-CoA dehydrogenase: ACADM; long-chain-acyl-CoA dehydrogenase: ACADL; very long chain acyl-CoA dehydrogenase: ACADVL, 117669843.
6. trans-Tetradec-2-enoyl-CoA <=> (S)-3-Hydroxytetradecanoyl-CoA. (S)-3-Hydroxytetradecanoyl-CoA <=> trans-Tetradec-2-enoyl-CoA + H2O (R04740, EC 4.2.1.17). Catalysed by enoyl-CoA hydratase: ECHS1; enoyl-CoA hydratase / 3-hydroxyacyl-CoA dehydrogenase / 3,2-trans-enoyl-CoA isomerase: EHHADH; enoyl-CoA hydratase / long-chain 3-hydroxyacyl-CoA dehydrogenase: HADHA.
7. (S)-3-Hydroxytetradecanoyl-CoA <=> 3-Oxotetradecanoyl-CoA. (S)-3-Hydroxytetradecanoyl-CoA + NAD+ <=> 3-Oxotetradecanoyl-CoA + NADH (R04739, EC 1.1.1.211, 1.1.1.35). Catalysed by 3-hydroxyacyl-CoA dehydrogenase: HADH; enoyl-CoA hydratase / 3-hydroxyacyl-CoA dehydrogenase / 3,2-trans-enoyl-CoA isomerase: EHHADH; enoyl-CoA hydratase / long-chain 3-hydroxyacyl-CoA dehydrogenase: HADHA.
8. 3-Oxotetradecanoyl-CoA <=> Lauroyl-CoA + Acetyl-CoA. Lauroyl-CoA + Acetyl-CoA <=> CoA + 3-Oxotetradecanoyl-CoA (R03858, EC 2.3.1.16). Catalysed by acetyl-CoA acyltransferase 2: ACAA2; acetyl-CoA acyltransferase: HADHB; acetyl-CoA acyltransferase 1: ACAA1.
9. Lauroyl-CoA <=> 2-trans-Dodecenoyl-CoA. Lauroyl-CoA + FAD <=> 2-trans-Dodecenoyl-CoA + FADH2 (R03857, EC 1.3.3.6, 1.3.8.7, 1.3.8.8). Catalysed by acyl-CoA oxidase: ACOX1, ACOX3; acyl-CoA dehydrogenase: ACADM; long-chain-acyl-CoA dehydrogenase: ACADL.
10. 2-trans-Dodecenoyl-CoA <=> (S)-3-Hydroxydodecanoyl-CoA. (S)-3-Hydroxydodecanoyl-CoA <=> 2-trans-Dodecenoyl-CoA + H2O (R04170, EC 4.2.1.17). Catalysed by enoyl-CoA hydratase: ECHS1; enoyl-CoA hydratase / 3-hydroxyacyl-CoA dehydrogenase / 3,2-trans-enoyl-CoA isomerase: EHHADH; enoyl-CoA hydratase / long-chain 3-hydroxyacyl-CoA dehydrogenase: HADHA.
11. (S)-3-Hydroxydodecanoyl-CoA <=> 3-Oxododecanoyl-CoA. (S)-3-Hydroxydodecanoyl-CoA + NAD+ <=> 3-Oxododecanoyl-CoA + NADH + H+ (R04741, EC 1.1.1.211, 1.1.1.35). Catalysed by 3-hydroxyacyl-CoA dehydrogenase: HADH; enoyl-CoA hydratase / 3-hydroxyacyl-CoA dehydrogenase / 3,2-trans-enoyl-CoA isomerase: EHHADH; enoyl-CoA hydratase / long-chain 3-hydroxyacyl-CoA dehydrogenase: HADHA.
12. 3-Oxododecanoyl-CoA <=> Decanoyl-CoA + Acetyl-CoA. Decanoyl-CoA + Acetyl-CoA <=> CoA + 3-Oxododecanoyl-CoA (R04742, EC 2.3.1.16). Catalysed by acetyl-CoA acyltransferase 2: ACAA2; acetyl-CoA acyltransferase: HADHB; acetyl-CoA acyltransferase 1: ACAA1.
13. Decanoyl-CoA <=> trans-Dec-2-enoyl-CoA. Decanoyl-CoA + FAD <=> trans-Dec-2-enoyl-CoA + FADH2 (R04754, EC 1.3.3.6, 1.3.8.7, 1.3.8.8). Catalysed by acyl-CoA oxidase: ACOX1, ACOX3; acyl-CoA dehydrogenase: ACADM; long-chain-acyl-CoA dehydrogenase: ACADL.
14. trans-Dec-2-enoyl-CoA <=> (S)-Hydroxydecanoyl-CoA. (S)-Hydroxydecanoyl-CoA <=> trans-Dec-2-enoyl-CoA + H2O (R04744, EC 4.2.1.17). Catalysed by enoyl-CoA hydratase: ECHS1; enoyl-CoA hydratase / 3-hydroxyacyl-CoA dehydrogenase / 3,2-trans-enoyl-CoA isomerase: EHHADH; enoyl-CoA hydratase / long-chain 3-hydroxyacyl-CoA dehydrogenase: HADHA.
15. (S)-Hydroxydecanoyl-CoA <=> 3-Oxodecanoyl-CoA. (S)-Hydroxydecanoyl-CoA + NAD+ <=> 3-Oxodecanoyl-CoA + NADH + H+ (R04743, EC 1.1.1.211, 1.1.1.35). Catalysed by 3-hydroxyacyl-CoA dehydrogenase: HADH; enoyl-CoA hydratase / 3-hydroxyacyl-CoA dehydrogenase / 3,2-trans-enoyl-CoA isomerase: EHHADH; enoyl-CoA hydratase / long-chain 3-hydroxyacyl-CoA dehydrogenase: HADHA.
16. 3-Oxodecanoyl-CoA <=> Octanoyl-CoA + Acetyl-CoA. Octanoyl-CoA + Acetyl-CoA <=> CoA + 3-Oxodecanoyl-CoA (R03778, EC 2.3.1.16). Catalysed by acetyl-CoA acyltransferase 2: ACAA2; acetyl-CoA acyltransferase: HADHB; acetyl-CoA acyltransferase 1: ACAA1.
17. Octanoyl-CoA <=> trans-Oct-2-enoyl-CoA. Octanoyl-CoA + FAD <=> trans-Oct-2-enoyl-CoA + FADH2 (R03777, EC 1.3.3.6, 1.3.8.7, 1.3.8.8). Catalysed by acyl-CoA oxidase: ACOX1, ACOX3; acyl-CoA dehydrogenase: ACADM; long-chain-acyl-CoA dehydrogenase: ACADL.
18. trans-Oct-2-enoyl-CoA <=> (S)-3-Hydroxyoctanoyl-CoA. (S)-3-Hydroxyoctanoyl-CoA <=> trans-Oct-2-enoyl-CoA + H2O (R04746, EC 4.2.1.17). Catalysed by enoyl-CoA hydratase: ECHS1; enoyl-CoA hydratase / 3-hydroxyacyl-CoA dehydrogenase / 3,2-trans-enoyl-CoA isomerase: EHHADH; enoyl-CoA hydratase / long-chain 3-hydroxyacyl-CoA dehydrogenase: HADHA.
19. (S)-3-Hydroxyoctanoyl-CoA <=> 3-Oxooctanoyl-CoA. (S)-3-Hydroxyoctanoyl-CoA + NAD+ <=> 3-Oxooctanoyl-CoA + NADH + H+ (R04745, EC 1.1.1.211, 1.1.1.35). Catalysed by 3-hydroxyacyl-CoA dehydrogenase: HADH; enoyl-CoA hydratase / 3-hydroxyacyl-CoA dehydrogenase / 3,2-trans-enoyl-CoA isomerase: EHHADH; enoyl-CoA hydratase / long-chain 3-hydroxyacyl-CoA dehydrogenase: HADHA.
20. 3-Oxooctanoyl-CoA <=> Hexanoyl-CoA + Acetyl-CoA. Hexanoyl-CoA + Acetyl-CoA <=> CoA + 3-Oxooctanoyl-CoA (R04747, EC 2.3.1.16). Catalysed by acetyl-CoA acyltransferase 2: ACAA2; acetyl-CoA acyltransferase: HADHB; acetyl-CoA acyltransferase 1: ACAA1.
21. Hexanoyl-CoA <=> trans-Hex-2-enoyl-CoA. Hexanoyl-CoA + FAD <=> trans-Hex-2-enoyl-CoA + FADH2 (R04751, EC 1.3.3.6, 1.3.8.1, 1.3.8.5, 1.3.8.7, 1.3.8.8). Catalysed by acyl-CoA oxidase: ACOX1, ACOX3; butyryl-CoA dehydrogenase: ACADS (117677913); acyl-CoA dehydrogenase: ACADM; long-chain-acyl-CoA dehydrogenase: ACADL; short-chain 2-methylacyl-CoA dehydrogenase: ACADSB (117676700).
22. trans-Hex-2-enoyl-CoA <=> (S)-Hydroxyhexanoyl-CoA. (S)-Hydroxyhexanoyl-CoA <=> trans-Hex-2-enoyl-CoA + H2O (R04749, EC 4.2.1.17). Catalysed by enoyl-CoA hydratase: ECHS1; enoyl-CoA hydratase / 3-hydroxyacyl-CoA dehydrogenase / 3,2-trans-enoyl-CoA isomerase: EHHADH; enoyl-CoA hydratase / long-chain 3-hydroxyacyl-CoA dehydrogenase: HADHA.
23. (S)-Hydroxyhexanoyl-CoA <=> 3-Oxohexanoyl-CoA. (S)-Hydroxyhexanoyl-CoA + NAD+ <=> 3-Oxohexanoyl-CoA + NADH + H+ (R04748, EC 1.1.1.211, 1.1.1.35). Catalysed by 3-hydroxyacyl-CoA dehydrogenase: HADH; enoyl-CoA hydratase / 3-hydroxyacyl-CoA dehydrogenase / 3,2-trans-enoyl-CoA isomerase: EHHADH; enoyl-CoA hydratase / long-chain 3-hydroxyacyl-CoA dehydrogenase: HADHA.
24. 3-Oxohexanoyl-CoA <=> Butanoyl-CoA + Acetyl-CoA. Acetyl-CoA + Butanoyl-CoA <=> CoA + 3-Oxohexanoyl-CoA (R01177, EC 2.3.1.16, 2.3.1.9). Catalysed by acetyl-CoA C-acetyltransferase: 117656412, ACAT1 (117661085), ACAT2 (117671379); acetyl-CoA acyltransferase 2: ACAA2; acetyl-CoA acyltransferase: HADHB; acetyl-CoA acyltransferase 1: ACAA1.
25. Butanoyl-CoA <=> Crotonoyl-CoA. Butanoyl-CoA + FAD <=> FADH2 + Crotonoyl-CoA (R01175, EC 1.3.3.6, 1.3.8.1, 1.3.8.7). Catalysed by acyl-CoA oxidase: ACOX1, ACOX3; butyryl-CoA dehydrogenase: ACADS; acyl-CoA dehydrogenase: ACADM; short-chain 2-methylacyl-CoA dehydrogenase: ACADSB.
26. Crotonoyl-CoA <=> (S)-3-Hydroxybutanoyl-CoA. (S)-3-Hydroxybutanoyl-CoA <=> Crotonoyl-CoA + H2O (R03026, EC 4.2.1.17). Catalysed by enoyl-CoA hydratase: ECHS1; enoyl-CoA hydratase / 3-hydroxyacyl-CoA dehydrogenase / 3,2-trans-enoyl-CoA isomerase: EHHADH; enoyl-CoA hydratase / long-chain 3-hydroxyacyl-CoA dehydrogenase: HADHA.
27. (S)-3-Hydroxybutanoyl-CoA <=> Acetoacetyl-CoA. (S)-3-Hydroxybutanoyl-CoA + NAD+ <=> Acetoacetyl-CoA + NADH + H+ (R01975, EC 1.1.1.35). Catalysed by 3-hydroxyacyl-CoA dehydrogenase: HADH; enoyl-CoA hydratase / 3-hydroxyacyl-CoA dehydrogenase / 3,2-trans-enoyl-CoA isomerase: EHHADH.
28. Acetoacetyl-CoA <=> Acetyl-CoA. 2 Acetyl-CoA <=> CoA + Acetoacetyl-CoA (R00238, EC 2.3.1.16, 2.3.1.9). Catalysed by acetyl-CoA C-acetyltransferase: 117656412, ACAT1, ACAT2; acetyl-CoA acyltransferase 2: ACAA2; acetyl-CoA acyltransferase: HADHB; acetyl-CoA acyltransferase 1: ACAA1.

Reaction sequence 3:
1. Acyl-CoA + Acetyl-CoA => 3-Oxoacyl-CoA. Acyl-CoA + Acetyl-CoA <=> CoA + 3-Oxoacyl-CoA (R00391, EC 2.3.1.16). Catalysed by acetyl-CoA acyltransferase 2: ACAA2; acetyl-CoA acyltransferase: HADHB.
2. 3-Oxoacyl-CoA => (3S)-3-Hydroxyacyl-CoA. (3S)-3-Hydroxyacyl-CoA + NAD+ <=> 3-Oxoacyl-CoA + NADH + H+ (R01778, EC 1.1.1.211, 1.1.1.35). Catalysed by 3-hydroxyacyl-CoA dehydrogenase: HADH; enoyl-CoA hydratase / long-chain 3-hydroxyacyl-CoA dehydrogenase: HADHA.
3. (3S)-3-Hydroxyacyl-CoA => trans-2,3-Dehydroacyl-CoA. (3S)-3-Hydroxyacyl-CoA <=> trans-2,3-Dehydroacyl-CoA + H2O (R02685, EC 4.2.1.17). Catalysed by enoyl-CoA hydratase: ECHS1; enoyl-CoA hydratase / long-chain 3-hydroxyacyl-CoA dehydrogenase: HADHA.
4. trans-2,3-Dehydroacyl-CoA => Acyl-CoA. Acyl-CoA + NADP+ <=> trans-2,3-Dehydroacyl-CoA + NADPH + H+ (R07162, EC 1.3.1.38). Catalysed by mitochondrial enoyl-[acyl-carrier protein] reductase / trans-2-enoyl-CoA reductase: MECR.
5. From the substrate of step 1: Butanoyl-CoA + Acetyl-CoA <=> 3-Oxohexanoyl-CoA. Reaction R01177 (117656412, ACAT1, ACAT2, ACAA2, HADHB, ACAA1), as in step 24 of reaction sequence 2.
6. 3-Oxohexanoyl-CoA <=> (S)-Hydroxyhexanoyl-CoA. Reaction R04748 (HADH, EHHADH, HADHA), as in step 23 of reaction sequence 2.
7. (S)-Hydroxyhexanoyl-CoA <=> trans-Hex-2-enoyl-CoA. Reaction R04749 (ECHS1, EHHADH, HADHA), as in step 22 of reaction sequence 2.
8. trans-Hex-2-enoyl-CoA <=> Hexanoyl-CoA. trans-Hex-2-enoyl-CoA + NADPH + H+ <=> Hexanoyl-CoA + NADP+ (R06985, EC 1.3.1.38). Catalysed by mitochondrial enoyl-[acyl-carrier protein] reductase / trans-2-enoyl-CoA reductase: MECR.
9. Hexanoyl-CoA + Acetyl-CoA <=> 3-Oxooctanoyl-CoA. Reaction R04747 (ACAA2, HADHB, ACAA1), as in step 20 of reaction sequence 2.
10. 3-Oxooctanoyl-CoA <=> (S)-3-Hydroxyoctanoyl-CoA. Reaction R04745 (HADH, EHHADH, HADHA), as in step 19 of reaction sequence 2.
11. (S)-3-Hydroxyoctanoyl-CoA <=> trans-Oct-2-enoyl-CoA. Reaction R04746 (ECHS1, EHHADH, HADHA), as in step 18 of reaction sequence 2.
12. trans-Oct-2-enoyl-CoA <=> Octanoyl-CoA. Octanoyl-CoA + NADP+ <=> trans-Oct-2-enoyl-CoA + NADPH + H+ (R03776, EC 1.3.1.38). Catalysed by mitochondrial enoyl-[acyl-carrier protein] reductase / trans-2-enoyl-CoA reductase: MECR.
13. Octanoyl-CoA + Acetyl-CoA <=> 3-Oxodecanoyl-CoA. Reaction R03778 (ACAA2, HADHB, ACAA1), as in step 16 of reaction sequence 2.
14. 3-Oxodecanoyl-CoA <=> (S)-Hydroxydecanoyl-CoA. Reaction R04743 (HADH, EHHADH, HADHA), as in step 15 of reaction sequence 2.
15. (S)-Hydroxydecanoyl-CoA <=> trans-Dec-2-enoyl-CoA. Reaction R04744 (ECHS1, EHHADH, HADHA), as in step 14 of reaction sequence 2.
16. trans-Dec-2-enoyl-CoA <=> Decanoyl-CoA. Decanoyl-CoA + NADP+ <=> trans-Dec-2-enoyl-CoA + NADPH + H+ (R04753, EC 1.3.1.38). Catalysed by mitochondrial enoyl-[acyl-carrier protein] reductase / trans-2-enoyl-CoA reductase: MECR.
17. Decanoyl-CoA + Acetyl-CoA <=> 3-Oxododecanoyl-CoA. Reaction R04742 (ACAA2, HADHB, ACAA1), as in step 12 of reaction sequence 2.
18. 3-Oxododecanoyl-CoA <=> (S)-3-Hydroxydodecanoyl-CoA. Reaction R04741 (HADH, EHHADH, HADHA), as in step 11 of reaction sequence 2.
19. (S)-3-Hydroxydodecanoyl-CoA <=> 2-trans-Dodecenoyl-CoA. Reaction R04170 (ECHS1, EHHADH, HADHA), as in step 10 of reaction sequence 2.
20. 2-trans-Dodecenoyl-CoA <=> Lauroyl-CoA. Lauroyl-CoA + NADP+ <=> 2-trans-Dodecenoyl-CoA + NADPH + H+ (R03856, EC 1.3.1.38). Catalysed by mitochondrial enoyl-[acyl-carrier protein] reductase / trans-2-enoyl-CoA reductase: MECR.
21. Lauroyl-CoA + Acetyl-CoA <=> 3-Oxotetradecanoyl-CoA. Reaction R03858 (ACAA2, HADHB, ACAA1), as in step 8 of reaction sequence 2.
22. 3-Oxotetradecanoyl-CoA <=> (S)-3-Hydroxytetradecanoyl-CoA. Reaction R04739 (HADH, EHHADH, HADHA), as in step 7 of reaction sequence 2.
23. (S)-3-Hydroxytetradecanoyl-CoA <=> trans-Tetradec-2-enoyl-CoA. Reaction R04740 (ECHS1, EHHADH, HADHA), as in step 6 of reaction sequence 2.
24. trans-Tetradec-2-enoyl-CoA <=> Tetradecanoyl-CoA. Tetradecanoyl-CoA + NADP+ <=> trans-Tetradec-2-enoyl-CoA + NADPH + H+ (R03989, EC 1.3.1.38). Catalysed by mitochondrial enoyl-[acyl-carrier protein] reductase / trans-2-enoyl-CoA reductase: MECR.
25. Tetradecanoyl-CoA + Acetyl-CoA <=> 3-Oxopalmitoyl-CoA. Reaction R03991 (ACAA2, HADHB, ACAA1), as in step 4 of reaction sequence 2.
26. 3-Oxopalmitoyl-CoA <=> (S)-3-Hydroxyhexadecanoyl-CoA. Reaction R04737 (HADH, EHHADH, HADHA), as in step 3 of reaction sequence 2.
27. (S)-3-Hydroxyhexadecanoyl-CoA <=> trans-Hexadec-2-enoyl-CoA. Reaction R04738 (ECHS1, EHHADH, HADHA), as in step 2 of reaction sequence 2.
28. trans-Hexadec-2-enoyl-CoA <=> Palmitoyl-CoA. Palmitoyl-CoA + NADP+ <=> trans-Hexadec-2-enoyl-CoA + NADPH + H+ (R01278, EC 1.3.1.38). Catalysed by mitochondrial enoyl-[acyl-carrier protein] reductase / trans-2-enoyl-CoA reductase: MECR.

Reaction sequence 4:
1. Dolichyl phosphate <=> N-Acetyl-D-glucosaminyldiphosphodolichol. UDP-N-acetyl-alpha-D-glucosamine + Dolichyl phosphate <=> UMP + N-Acetyl-D-glucosaminyldiphosphodolichol (R05969, EC 2.7.8.15). Catalysed by UDP-N-acetylglucosamine--dolichyl-phosphate N-acetylglucosaminephosphotransferase: DPAGT1 (117670212).
2. N-Acetyl-D-glucosaminyldiphosphodolichol <=> N,N'-Chitobiosyldiphosphodolichol. UDP-N-acetyl-D-glucosamine + N-Acetyl-D-glucosaminyldiphosphodolichol <=> UDP + N,N'-Chitobiosyldiphosphodolichol (R05970, EC 2.4.1.141). Catalysed by beta-1,4-N-acetylglucosaminyltransferase: ALG13 (117675914); beta-1,4-N-acetylglucosaminyltransferase: ALG14 (117677228).
3. N,N'-Chitobiosyldiphosphodolichol <=> (GlcNAc)2 (Man)1 (PP-Dol)1. GDP-D-mannose + N,N'-Chitobiosyldiphosphodolichol <=> GDP + G00003 (R05972, EC 2.4.1.142). Catalysed by beta-1,4-mannosyltransferase: ALG1 (117667277).
4. (GlcNAc)2 (Man)1 (PP-Dol)1 <=> (GlcNAc)2 (Man)2 (PP-Dol)1. GDP-D-mannose + G00003 <=> GDP + G00004 (R05973, EC 2.4.1.132). Catalysed by alpha-1,3/alpha-1,6-mannosyltransferase: ALG2 (117664925).
5. (GlcNAc)2 (Man)2 (PP-Dol)1 <=> (GlcNAc)2 (Man)3 (PP-Dol)1. GDP-D-mannose + G00004 <=> GDP + G00005 (R06238, EC 2.4.1.257). Catalysed by alpha-1,3/alpha-1,6-mannosyltransferase: ALG2.
6. (GlcNAc)2 (Man)3 (PP-Dol)1 <=> (GlcNAc)2 (Man)4 (PP-Dol)1. G00005 + GDP-D-mannose <=> G10526 + GDP (R06127, EC 2.4.1.131). Catalysed by alpha-1,2-mannosyltransferase: ALG11 (117674293).
7. (GlcNAc)2 (Man)4 (PP-Dol)1 <=> (GlcNAc)2 (Man)5 (PP-Dol)1. G10526 + GDP-D-mannose <=> G00006 + GDP (R06128, EC 2.4.1.131). Catalysed by alpha-1,2-mannosyltransferase: ALG11.
8. (GlcNAc)2 (Man)5 (PP-Dol)1 <=> (GlcNAc)2 (Man)6 (PP-Dol)1. Dolichyl phosphate D-mannose + G00006 <=> Dolichyl phosphate + G10595 (R06258, EC 2.4.1.258). Catalysed by alpha-1,3-mannosyltransferase: ALG3 (117658690).
9. (GlcNAc)2 (Man)6 (PP-Dol)1 <=> (GlcNAc)2 (Man)7 (PP-Dol)1. Dolichyl phosphate D-mannose + G10595 <=> Dolichyl phosphate + G10596 (R06259, EC 2.4.1.259). Catalysed by alpha-1,2-mannosyltransferase: ALG9 (117670246).
10. (GlcNAc)2 (Man)7 (PP-Dol)1 <=> (GlcNAc)2 (Man)8 (PP-Dol)1. Dolichyl phosphate D-mannose + G10596 <=> Dolichyl phosphate + G10597 (R06260, EC 2.4.1.260). Catalysed by alpha-1,6-mannosyltransferase: ALG12 (117667488).
11. (GlcNAc)2 (Man)8 (PP-Dol)1 <=> (GlcNAc)2 (Man)9 (PP-Dol)1. Dolichyl phosphate D-mannose + G10597 <=> Dolichyl phosphate + G00007 (R06261, EC 2.4.1.261). Catalysed by alpha-1,2-mannosyltransferase: ALG9.
12. From the substrate of step 1: Dolichyl phosphate <=> Dolichyl beta-D-glucosyl phosphate. UDP-glucose + Dolichyl phosphate <=> UDP + Dolichyl beta-D-glucosyl phosphate (R01005, EC 2.4.1.117). Catalysed by dolichyl-phosphate beta-glucosyltransferase: ALG5 (117661905).
13. Dolichyl beta-D-glucosyl phosphate + (GlcNAc)2 (Man)9 (PP-Dol)1 <=> (Glc)1 (GlcNAc)2 (Man)9 (PP-Dol)1. Dolichyl D-glucosyl phosphate + G00007 <=> Dolichyl phosphate + G10598 (R06262, EC 2.4.1.267). Catalysed by alpha-1,3-glucosyltransferase: ALG6 (117664319).
14. (Glc)1 (GlcNAc)2 (Man)9 (PP-Dol)1 <=> (Glc)2 (GlcNAc)2 (Man)9 (PP-Dol)1. Dolichyl D-glucosyl phosphate + G10598 <=> Dolichyl phosphate + G10599 (R06263, EC 2.4.1.265). Catalysed by alpha-1,3-glucosyltransferase: ALG8 (117660208).
15. (Glc)2 (GlcNAc)2 (Man)9 (PP-Dol)1 <=> (Glc)3 (GlcNAc)2 (Man)9 (PP-Dol)1. Dolichyl D-glucosyl phosphate + G10599 <=> Dolichyl phosphate + G00008 (R06264, EC 2.4.1.256). Catalysed by alpha-1,2-glucosyltransferase: ALG10 (117679820).

Reaction sequence 5:
1. beta-D-Glucose 6-phosphate <=> D-Glucono-1,5-lactone 6-phosphate. beta-D-Glucose 6-phosphate + NADP+ <=> D-Glucono-1,5-lactone 6-phosphate + NADPH + H+ (R02736, EC 1.1.1.363, 1.1.1.49). Catalysed by glucose-6-phosphate 1-dehydrogenase: G6PD (117675543); hexose-6-phosphate dehydrogenase: H6PD (117678129). Alternatively: beta-D-Glucose 6-phosphate + NAD+ <=> D-Glucono-1,5-lactone 6-phosphate + NADH + H+ (R10907, EC 1.1.1.363). Catalysed by glucose-6-phosphate 1-dehydrogenase: G6PD.
2. D-Glucono-1,5-lactone 6-phosphate <=> 6-Phospho-D-gluconate. D-Glucono-1,5-lactone 6-phosphate + H2O <=> 6-Phospho-D-gluconate (R02035, EC 3.1.1.31). Catalysed by 6-phosphogluconolactonase: PGLS (117666607); hexose-6-phosphate dehydrogenase: H6PD.
3. 6-Phospho-D-gluconate <=> D-Ribulose 5-phosphate. 6-Phospho-D-gluconate + NADP+ <=> D-Ribulose 5-phosphate + CO2 + NADPH + H+ (R01528, EC 1.1.1.44). Catalysed by 6-phosphogluconate dehydrogenase: PGD (117678116). Alternatively: 6-Phospho-D-gluconate + NAD+ <=> D-Ribulose 5-phosphate + CO2 + NADH + H+ (R10221, EC 1.1.1.343). Catalysed by 6-phosphogluconate dehydrogenase: PGD.
4. D-Ribulose 5-phosphate <=> D-Xylulose 5-phosphate (R01529, EC 5.1.3.1). Catalysed by ribulose-phosphate 3-epimerase: RPE (117674301).
5. From the product of step 3: D-Ribulose 5-phosphate <=> D-Ribose 5-phosphate. D-Ribose 5-phosphate <=> D-Ribulose 5-phosphate (R01056, EC 5.3.1.6). Catalysed by ribose 5-phosphate isomerase A: RPIA (117664791).
6. D-Ribose 5-phosphate + D-Xylulose 5-phosphate <=> Sedoheptulose 7-phosphate + D-Glyceraldehyde 3-phosphate. Sedoheptulose 7-phosphate + D-Glyceraldehyde 3-phosphate <=> D-Ribose 5-phosphate + D-Xylulose 5-phosphate (R01641, EC 2.2.1.1). Catalysed by transketolase: TKTL1 (117675521), TKT (117677201).
7. Sedoheptulose 7-phosphate + D-Glyceraldehyde 3-phosphate <=> D-Erythrose 4-phosphate + D-Fructose 6-phosphate (R08575, EC 2.2.1.2). Catalysed by transaldolase: TALDO1 (117665190).
8. D-Erythrose 4-phosphate + D-Xylulose 5-phosphate <=> D-Fructose 6-phosphate + D-Glyceraldehyde 3-phosphate. D-Fructose 6-phosphate + D-Glyceraldehyde 3-phosphate <=> D-Erythrose 4-phosphate + D-Xylulose 5-phosphate (R01067, EC 2.2.1.1). Catalysed by transketolase: TKTL1, TKT.
9. D-Fructose 6-phosphate <=> alpha-D-Glucose 6-phosphate. alpha-D-Glucose 6-phosphate <=> D-Fructose 6-phosphate (R13199, EC 5.3.1.9). Catalysed by glucose-6-phosphate isomerase: GPI (117670439).

The pathway described above: Metabolic pathways - Pantherophis guttatus (corn snake)
KEGG pathway pgut01100
Class: Pathway map
